One subsystem of Lactobacillus fermentum strain NCC2970 (Tjmoutinho/Lactobacillus), a genome-scale metabolic model of Limosilactobacillus fermentum: 3 reactions and 2 genes.
The model file names no subsystems; reactions are grouped by the subsystem or pathway that their identifiers have in BiGG, VMH, KEGG or MetaCyc, so a group may be only a fragment of its pathway.

1. L-3-Aminobutyryl-CoA ammonia-lyase, EC 4.3.1.14
   L-3-Aminobutyryl-CoA ⇌ NH3 + H+ + Crotonyl-CoA  (cytosol)
   Genes: 1613__SBML_DOTpSBML_DOT__peg_._1673

2. 6-Amino-2-oxohexanoate cyclation
   2-Oxo-6-aminocaproate → H2O + H+ + delta1-Piperideine-2-carboxylate  (cytosol)

3. N2-(D-1-carboxylethyl)-L-lysine:NADP+ oxidoreductase (L-lysine-forming), EC 1.5.1.16
   H2O + NADP + Lysopine ⇌ NADPH + Pyruvate + L-Lysine + H+  (cytosol)
   Genes: 1613__SBML_DOTpSBML_DOT__peg_._437

Genes: 1613__SBML_DOTpSBML_DOT__peg_._1673, 1613__SBML_DOTpSBML_DOT__peg_._437

Subsystem: Lysine degradation